One subsystem of AAA028E20Balanced (celawson87/reverseEcology), a genome-scale metabolic model of an organism or community that the file does not name: 3 reactions and 3 genes.

1. 2-Hydroxybutane-1,2,3-tricarboxylate hydro-lyase, EC 4.2.1.79
   2-Methylcitrate ⇌ H2O + cis-2-Methylaconitate  (cytoplasm)
   Genes: AAA028E20_AnnotatedGenome.CDS.1762

2. (2S,3R)-3-Hydroxybutane-1,2,3-tricarboxylate pyruvate-lyase, EC 4.1.3.30
   Methylisocitrate ⇌ Succinate + Pyruvate  (cytoplasm)
   Genes: AAA028E20_AnnotatedGenome.CDS.1764

3. 2-Methylcitrate oxaloacetate-lyase, EC 2.3.3.5, 4.1.3.31
   CoA + H+ + 2-Methylcitrate → H2O + Oxaloacetate + Propionyl-CoA  (cytoplasm)
   Genes: AAA028E20_AnnotatedGenome.CDS.1763

Subsystem: Methylcitrate cycle|Propionate-CoA to Succinate Module